Cofactor and Prosthetic Group Metabolism in an organism or community that the file does not name
Subsystem of SRR9222249.asm1 (Gibbons-Lab/2021_microbiome_course_data), a genome-scale metabolic model of an organism or community that the file does not name. It holds 20 reactions and 21 genes.
The model file names no subsystems; reactions are grouped by the subsystem or pathway that their identifiers have in BiGG, VMH, KEGG or MetaCyc, so a group may be only a fragment of its pathway.

1. Alkaline phosphatase (Dihydroneopterin) (AKP1_2)
   2-Amino-4-hydroxy-6-(erythro-1,2,3-trihydroxypropyl)dihydropteridine triphosphate + 3 H2O => Dihydroneopterin + 2 H+ + 3 Phosphate  (cytosol)
   Genes: k141_98_449

2. GTP cyclohydrolase II (GTPCII_1)
   GTP + 3 H2O => 2 5 Diamino 6 hydroxy 4 5 phosphoribosylamino pyrimidine + Formate + 2 H+ + Diphosphate  (cytosol)
   Genes: k141_96_192

3. ATP:GTP 3'-diphosphotransferase (GTPDPK_1), EC 2.7.6.5
   ATP + GTP => AMP + Guanosine 3'-diphosphate 5'-triphosphate + H+  (cytosol)
   Genes: k141_75_32

4. Hydroxymethylpyrimidine kinase (ATP) (HMPK1_1)
   4-Amino-5-hydroxymethyl-2-methylpyrimidine + ATP => 4-Amino-2-methyl-5-phosphomethylpyrimidine + ADP + H+  (cytosol)
   Genes: k141_98_292

5. 6-hydroxymethyl-dihydropterin pyrophosphokinase (HPPK2_1)
   6-hydroxymethyl dihydropterin + ATP => 6-hydroxymethyl-dihydropterin pyrophosphate + AMP + H+  (cytosol)
   Genes: k141_58_235

6. Lipoate-ATP adenylate transferase (LIPATPT_2)
   ATP + H+ + Lipoate => Lipoyl-AMP + Diphosphate  (cytosol)
   Genes: k141_73_127

7. Nucleotide phosphatase (NP1_1)
   Nicotinate D-ribonucleoside + Phosphate <=> Nicotinate + Alpha-D-Ribose 1-phosphate + H+  (cytosol)

8. Pantothenate synthase (PANTS_1)
   Beta-Alanine + ATP + (R)-Pantoate => AMP + (R)-Pantothenate + Diphosphate + H+  (cytosol)
   Genes: k141_20_37

9. Phosphopantothenate-cysteine ligase (PPNCL2_1)
   D-4'-Phosphopantothenate + CTP + L-Cysteine => N-((R)-4-Phosphopantothenoyl)-L-cysteine + CMP + Diphosphate + H+  (cytosol)
   Genes: k141_68_113

10. Pyridoxal kinase (PYDXK_1)
   ATP + Pyridoxal => ADP + Pyridoxal 5'-phosphate + H+  (cytosol)
   Genes: k141_98_292

11. Riboflavin kinase (RBFK_1)
   ATP + Riboflavin C17H20N4O6 => ADP + FMN C17H19N4O9P + H+  (cytosol)
   Genes: k141_30_4

12. FMN adenylyltransferase (FMNAT_1)
   ATP + FMN C17H19N4O9P + H+ => Flavin adenine dinucleotide oxidized + Diphosphate  (cytosol)
   Genes: k141_30_4

13. Riboflavin synthase (RBFSa_1)
   4-(1-D-Ribitylamino)-5-aminouracil + 3,4-dihydroxy-2-butanone 4-phosphate => 6,7-Dimethyl-8-(1-D-ribityl)lumazine + 2 H2O + Phosphate  (cytosol)
   Genes: k141_20_50

14. Staphyloferrin A Mediated Iron Acquisition (SMIA1)
   Fe2+ + Staphyloferrin A <=> Iron bound extracellular staphyloferrin A  (extracellular space)
   Genes: k141_98_339

15. Staphyloferrin B Mediated Iron Acquisition (SMIB1)
   Fe2+ + Staphyloferrin B <=> Iron bound extracellular staphyloferrin B  (extracellular space)
   Genes: k141_98_339

16. Superoxide dismutase (SPODM_1)
   2 Superoxide anion + 2 H+ => Hydrogen peroxide + O2  (cytosol)
   Genes: k141_98_147

17. Hydrogen peroxide reductase (thioredoxin) (THIORDXi), EC 1.11.1.15, 1.11.1.16
   Hydrogen peroxide + Reduced thioredoxin => 2 H2O + Oxidized thioredoxin  (cytosol)
   Genes: k141_44_1 or k141_67_27 or k141_96_182 or (k141_44_1 and k141_67_27) or (k141_67_27 and k141_96_182) or (k141_67_27 and k141_96_182 and k141_96_88) or (k141_96_182 and k141_96_87 and k141_96_88)

18. Glycine-cleavage complex (GCCa_1)
   GcvH N6-(lipoyl)lysine + Glycine + H+ => CO2 + S-Aminomethyldihydrolipoylprotein (gcvH)  (cytosol)
   Genes: k141_41_103 and k141_63_104

19. Glycine cleavage complex (GCCb_1)
   S-Aminomethyldihydrolipoylprotein (gcvH) + 5,6,7,8-Tetrahydrofolate => Dihydrolipolprotein (gcvH) + 5,10-Methylenetetrahydrofolate + Ammonium  (cytosol)
   Genes: k141_41_103 and k141_66_51

20. Glycine-cleavage complex (GCCc_1)
   Dihydrolipolprotein (gcvH) + Nicotinamide adenine dinucleotide <=> GcvH N6-(lipoyl)lysine + H+ + Nicotinamide adenine dinucleotide - reduced  (cytosol)
   Genes: k141_30_54 and k141_41_103

Genes: k141_98_449, k141_30_4, k141_41_103, k141_63_104, k141_66_51, k141_30_54, k141_96_192, k141_75_32, k141_98_292, k141_58_235, k141_73_127, k141_20_37, k141_68_113, k141_20_50, k141_98_339, k141_98_147, k141_44_1, k141_67_27, k141_96_182, k141_96_88, k141_96_87